1367477.3 (emmamglass/ProbioticsAndWomensHealth): Histidine metabolism
Organism: Bacillus infantis NRRL B-14911
16 reactions and 27 genes.
The model file names no subsystems; reactions are grouped by the subsystem or pathway that their identifiers have in BiGG, VMH, KEGG or MetaCyc, so a group may be only a fragment of its pathway.
Gene identifiers with a prefix, such as bif:N288_02875, appear to be sequence matches in KEGG and can belong to other species.

reaction | equation | compartment | EC | gene rule | PMID
Imidazole acetaldehyde:NAD+ oxidoreductase | Imidazole acetaldehyde + H2O + NAD <-> 4-Imidazoleacetate + NADH + 2 H+ | cytosol | 1.2.1.3 | bif:N288_02875 or bif:N288_12280 or bif:N288_14955 or bif:N288_04285 or bif:N288_11990 | -
4,5-Dihydro-4-oxo-5-imidazolepropanoate hydro-lyase | 4-Imidazolone-5-propanoate <-> Urocanate + H2O | cytosol | 4.2.1.49 | bif:N288_15730 | -
4-imidazolone-5-propanoate amidohydrolase | H2O + 4-Imidazolone-5-propanoate -> N-Formimino-L-glutamate | cytosol | 3.5.2.7 | upi:EJG51_001040 or bif:N288_15725 or ssil:SOLI23_19685 or rdp:RD2015_3813 | -
Phosphoribosyladenosine Triphosphate:Pyrophosphate Phosphoribosyltransferase | ATP + PRPP -> Phosphoribosyl-ATP + PPi + H+ | cytosol | 2.4.2.17 | bif:N288_21715 or bif:N288_21710 | -
Phosphoribosyl-Atp Pyrophosphatase | H2O + Phosphoribosyl-ATP -> Phosphoribosyl-AMP + PPi + 2 H+ | cytosol | 3.6.1.31 | bif:N288_21680 | -
1-(5-phospho-D-ribosyl)-AMP 1,6-hydrolase | H2O + Phosphoribosyl-AMP <-> phosphoribosylformiminoaicar-phosphate | cytosol | 3.5.4.19 | bif:N288_21680 | -
1-(5-Phosphoribosyl)-5-[(5-Phosphoribosylamino)Methylideneamino]Imidazole-4-Carboxamide Ketol-Isomerase | phosphoribosylformiminoaicar-phosphate <-> phosphoribulosylformimino-AICAR-phosphate | cytosol | 5.3.1.16 | bif:N288_21690 | -
GLUTAMIDOTRANS-RXN | phosphoribulosylformimino-AICAR-phosphate + L-Glutamine -> D-erythro-imidazol-glycerol-phosphate + L-Glutamate + H+ + AICAR | cytosol | 2.4.2.-, 4.1.3.-, 4.3.2.10 | bif:N288_21695 or bif:N288_21685 | -
5-Amino-2-oxopentanoate:2-oxoglutarate aminotransferase | L-Glutamate + imidazole acetol-phosphate <-> 2-Oxoglutarate + L-histidinol-phosphate | cytosol | 2.6.1.9 | bif:N288_11540 or bif:N288_17010 | -
HISTIDPHOS-RXN | L-histidinol-phosphate + H2O -> L-Histidinol + Phosphate | cytosol | 3.1.3.15 | bif:N288_19835 or bif:N288_17275 or mpg:Theba_0771 | -
Histidinol dehydrogenase | NAD + L-Histidinol <-> NADH + H+ + L-Histidinal | cytosol | 1.1.1.23 | bcv:Bcav_2396 or bif:N288_21705 | -
Histidinal dehydrogenase | L-Histidinal + H2O + NAD <-> L-Histidine + NADH + 2 H+ | cytosol | 1.1.1.23 | bcv:Bcav_2396 or bif:N288_21705 | -
L-Histidine Ammonia-Lyase (Urocanate-Forming) | L-Histidine -> Urocanate + NH3 | cytosol | 4.3.1.3 | bif:N288_03565 | -
N-Formimino-L-glutamate formiminohydrolase | Formamide + L-Glutamate -> N-Formimino-L-glutamate + H2O | cytosol | 3.5.3.8 | bif:N288_15720 | -
D-erythro-1-(Imidazol-4-yl)glycerol 3-phosphate hydro-lyase | D-erythro-imidazol-glycerol-phosphate -> imidazole acetol-phosphate + H2O | cytosol | 4.2.1.19 | bif:N288_21700 | -
N-Methylhistamine:Oxygen Oxidoreductase (Deaminating) (Copper-Containing) | 3-Methylhistamine + H2O + O2 -> Methylimidazoleacetaldehyde + NH3 + H2O2 | cytosol | 1.4.3.4 | bif:N288_11915 | -

Genes: bif:N288_19835, bif:N288_17275, mpg:Theba_0771, bif:N288_02875, bif:N288_12280, bif:N288_14955, bif:N288_04285, bif:N288_11990, bif:N288_21695, bif:N288_21685, bif:N288_15730, upi:EJG51_001040, bif:N288_15725, ssil:SOLI23_19685, rdp:RD2015_3813, bif:N288_21700, bcv:Bcav_2396, bif:N288_21705, bif:N288_21715, bif:N288_21710, bif:N288_21690, bif:N288_11915, bif:N288_11540, bif:N288_17010, bif:N288_15720, bif:N288_03565, bif:N288_21680